One subsystem of Generated from BioCyc Pathway/Genome Database (eriwitt/HelpColForPTools), a genome-scale metabolic model of an organism or community that the file does not name: 6 reactions and 8 genes.

1. D-AlanineD-Alanine ligase (ADP-forming), EC 6.3.2.4
   2 D-alanine + ATP -> H+ + D-alanyl-D-alanine + phosphate + ADP  (CCO-CYTOSOL)
   Genes: Swol_1155

2. Phosphoenolpyruvate:UDP-N-acetyl-D-glucosamine, EC 2.5.1.7
   UDP-N-acetyl-alpha-D-glucosamine + phosphoenolpyruvate -> UDP-N-acetyl-alpha-D-glucosamine-enolpyruvate + phosphate  (CCO-CYTOSOL)
   Genes: (Swol_0828) or (Swol_2377) or (Swol_2469)

3. UDP-N-acetylmuramate:NADP+ oxidoreductase, EC 1.3.1.98
   H+ + NADPH + UDP-N-acetyl-alpha-D-glucosamine-enolpyruvate -> NADP+ + UDP-N-acetyl-alpha-D-muramate  (CCO-CYTOSOL)
   Genes: Swol_1015

4. UDP-N-acetylmuramate:L-alanine ligase (ADP-forming), EC 6.3.2.8
   L-alanine + UDP-N-acetyl-alpha-D-muramate + ATP -> H+ + UDP-N-acetyl-alpha-D-muramoyl-L-alanine + phosphate + ADP  (CCO-CYTOSOL)
   Genes: Swol_0827

5. UDP-N-acetylmuramoyl-L-alanine:D-glutamate ligase(ADP-forming), EC 6.3.2.9
   UDP-N-acetyl-alpha-D-muramoyl-L-alanine + D-glutamate + ATP -> UDP-N-acetyl-alpha-D-muramoyl-L-alanyl-D-glutamate + phosphate + ADP + H+  (CCO-CYTOSOL)
   Genes: Swol_0824

6. L-Glutamate racemase, EC 5.1.1.3
   L-glutamate -> D-glutamate  (CCO-CYTOSOL)
   Genes: Swol_0449

Subsystem: PWY-6386, PWY-6387, PEPTIDOGLYCANSYN-PWY